pyrimidine deoxyribonucleotides de novo biosynthesis III in Phenylobacterium zucineum
Subsystem of Phenylobacterium-zucineum (paromita98/RECONSTRUCTION-OF-GENOME-SCALE-METABOLIC-MODEL), a genome-scale metabolic model of Phenylobacterium zucineum. It holds 48 reactions and 8 genes.

reaction | equation | compartment | EC | gene rule | PMID
rxn00062_c0: ATP phosphohydrolase (protein-secreting) | H2O + ATP -> H+ + ADP + Phosphate | cytosol | 7.1.2.2, 3.6.3.14 | NC_011144_1_237959_239488 or NC_011144_1_3634554_3633058 or NC_011144_1_531468_532214 or NC_011144_1_542018_540570 | -
rxn00076_c0: NAD+ phosphohydrolase | H2O + NAD -> 2 H+ + AMP + Nicotinamide ribonucleotide | cytosol | 3.6.1.9, 3.6.1.19 | NC_011144_1_2481645_2481091 | -
rxn00107_c0: ATP:2'-deoxy-5-hydroxymethylcytidine-5'-diphosphate phosphotransferase | ATP + 2'-Deoxy-5-hydroxymethylcytidine-5'-diphosphate <-> ADP + 2'-Deoxy-5-hydroxymethylcytidine-5'-triphosphate | cytosol | 2.7.4.6 | NC_011144_1_2038278_2037862 | -
rxn00117_c0: ATP:UDP phosphotransferase | ATP + UDP <-> ADP + UTP | cytosol | 2.7.4.6 | NC_011144_1_2038278_2037862 | -
rxn00120_c0: UTP phosphohydrolase | H2O + UTP -> H+ + Phosphate + UDP | cytosol | 3.6.1.15 | - | -
rxn00463_c0: Uridine triphosphate pyrophosphohydrolase | H2O + UTP -> 2 H+ + PPi + UMP | cytosol | 3.6.1.9, 3.6.1.19 | NC_011144_1_2481645_2481091 | -
rxn00121_c0: FAD nucleotidohydrolase | H2O + FAD -> 2 H+ + AMP + FMN | cytosol | 3.6.1.9, 3.6.1.19 | NC_011144_1_2481645_2481091 | -
rxn00212_c0: UDP-glucose glucophosphohydrolase | H2O + UDP-glucose -> 2 H+ + UMP + Glucose-1-phosphate | cytosol | 3.6.1.9, 3.6.1.19 | NC_011144_1_2481645_2481091 | -
rxn00237_c0: ATP:GDP phosphotransferase | ATP + GDP <-> ADP + GTP | cytosol | 2.7.4.6 | NC_011144_1_2038278_2037862 | -
rxn00241_c0: GTP phosphohydrolase (vesicle-releasing) | H2O + GTP -> H+ + Phosphate + GDP | cytosol | 3.6.1.15 | - | -
rxn00301_c0: GTP diphosphohydrolase (diphosphate-forming) | H2O + GTP -> 2 H+ + PPi + GMP | cytosol | 3.6.1.9, 3.6.1.19 | NC_011144_1_2481645_2481091 | -
rxn00359_c0: 3'-phosphoadenylyl-sulfate sulfohydrolase | H2O + 3-phosphoadenylylsulfate -> 2 H+ + Adenosine 3-5-bisphosphate + Sulfate | cytosol | 3.6.1.9, 3.6.1.19 | NC_011144_1_2481645_2481091 | -
rxn00436_c0: Thiamin diphosphate phosphohydrolase | H2O + TPP -> 2 H+ + Phosphate + Thiamine phosphate | cytosol | 3.6.1.15 | - | -
rxn01513_c0: ATP:dTMP phosphotransferase | H+ + ATP + dTMP <-> ADP + dTDP | cytosol | 2.7.4.12, 2.7.4.13, 2.7.4.9 | NC_011144_1_1810570_1809962 | -
rxn01512_c0: ATP:dTDP phosphotransferase | ATP + dTDP <-> ADP + TTP | cytosol | 2.7.4.6 | NC_011144_1_2038278_2037862 | -
rxn38189_c0: NUCLEOSIDE-TRIPHOSPHATASE-RXN | H2O + TTP -> H+ + Phosphate + dTDP | cytosol | 3.6.1.15 | - | -
rxn01962_c0: XTP pyrophosphohydrolase | H2O + XTP -> 2 H+ + PPi + XMP | cytosol | 3.6.1.9, 3.6.1.19 | NC_011144_1_2481645_2481091 | -
rxn02154_c0: Deamino-NAD+ nucleotidohydrolase | H2O + Deamido-NAD -> 2 H+ + AMP + Nicotinate ribonucleotide | cytosol | 3.6.1.9, 3.6.1.19 | NC_011144_1_2481645_2481091 | -
rxn02176_c0: Dephospho-CoA nucleotidohydrolase | H2O + Dephospho-CoA -> 2 H+ + AMP + Phosphopantetheine | cytosol | 3.6.1.9, 3.6.1.19 | NC_011144_1_2481645_2481091 | -
rxn05763_c0: Dinucleotide nucleotidohydrolase | H2O + Dinucleotide -> 2 Mononucleotide | cytosol | 3.6.1.9, 3.6.1.19 | NC_011144_1_2481645_2481091 | -
rxn09012_c0: nucleoside-triphosphatase (XTP) | H2O + XTP -> H+ + Phosphate + XDP | cytosol | 3.6.1.15 | - | -
rxn11771_c0: inosine triphosphate pyrophosphatase | H2O + 6-Thioinosine-5'-triphosphate -> H+ + PPi + 6-Thioinosine 5'-monophosphate | cytosol | 3.6.1.9, 3.6.1.19 | NC_011144_1_2481645_2481091 | -
rxn00238_c0: ATP:nucleoside-diphosphate phosphotransferase | ATP + NDP <-> ADP + NTP | cytosol | 2.7.4.6 | NC_011144_1_2038278_2037862 | -
rxn01666_c0: NTP phosphohydrolase | H2O + NTP -> H+ + Phosphate + NDP | cytosol | 3.6.1.15 | - | -
rxn00408_c0: CTP phosphohydrolase | H2O + CTP -> H+ + Phosphate + CDP | cytosol | 3.6.1.15 | - | -
rxn00409_c0: ATP:CDP phosphotransferase | ATP + CDP <-> ADP + CTP | cytosol | 2.7.4.6 | NC_011144_1_2038278_2037862 | -
rxn06076_c0: 2'-Deoxycytidine diphosphate:oxidized-thioredoxin 2'-oxidoreductase | CDP + trdrd -> H2O + dCDP + trdox | cytosol | 1.17.4.1 | NC_011144_1_688601_690187 | -
rxn01673_c0: ATP:dCDP phosphotransferase | ATP + dCDP <-> ADP + dCTP | cytosol | 2.7.4.6 | NC_011144_1_2038278_2037862 | -
rxn10584_c0: nucleoside triphosphate phosphohydrolase | H2O + dCTP -> H+ + Phosphate + dCDP | cytosol | 3.6.1.15 | - | -
rxn06641_c0: 2'-Deoxyribonucleoside diphosphate:oxidized-thioredoxin 2'-oxidoreductase | H2O + trdox + 2'-Deoxyribonucleoside diphosphate <-> trdrd + Ribonucleoside diphosphate | cytosol | 1.17.4.1 | NC_011144_1_688601_690187 | -
rxn05231_c0: 2'-Deoxyadenosine 5'-diphosphate:oxidized-thioredoxin 2'-oxidoreductase | ADP + trdrd -> H2O + dADP + trdox | cytosol | 1.17.4.1 | NC_011144_1_688601_690187 | -
rxn00839_c0: ATP:dADP phosphotransferase | ATP + dADP <-> ADP + dATP | cytosol | 2.7.4.6 | NC_011144_1_2038278_2037862 | -
rxn10583_c0: nucleoside triphosphate phosphohydrolase | H2O + dATP -> H+ + Phosphate + dADP | cytosol | 3.6.1.15 | - | -
rxn05233_c0: 2'-Deoxyguanosine 5'-diphosphate:oxidized-thioredoxin 2'-oxidoreductase | GDP + trdrd -> H2O + dGDP + trdox | cytosol | 1.17.4.1 | NC_011144_1_688601_690187 | -
rxn01353_c0: ATP:dGDP phosphotransferase | ATP + dGDP <-> ADP + dGTP | cytosol | 2.7.4.6 | NC_011144_1_2038278_2037862 | -
rxn01351_c0: 2'-Deoxyguanosine 5'-triphosphate diphosphohydrolase | H2O + dGTP -> 2 H+ + PPi + dGMP | cytosol | 3.6.1.9, 3.6.1.19 | NC_011144_1_2481645_2481091 | -
rxn09516_c0: nucleoside triphosphate phosphohydrolase | H2O + dGTP -> H+ + Phosphate + dGDP | cytosol | 3.6.1.15 | - | -
rxn06075_c0: 2'-Deoxyuridine 5'-diphosphate:oxidized-thioredoxin 2'-oxidoreductase | UDP + trdrd -> H2O + dUDP + trdox | cytosol | 1.17.4.1 | NC_011144_1_688601_690187 | -
rxn01517_c0: ATP:dUMP phosphotransferase | H+ + ATP + dUMP <-> ADP + dUDP | cytosol | 2.7.4.12, 2.7.4.13, 2.7.4.9 | NC_011144_1_1810570_1809962 | -
rxn01678_c0: ATP:dUDP phosphotransferase | ATP + dUDP <-> ADP + dUTP | cytosol | 2.7.4.6 | NC_011144_1_2038278_2037862 | -
rxn01519_c0: dUTP nucleotidohydrolase | H2O + dUTP -> 2 H+ + PPi + dUMP | cytosol | 3.6.1.9, 3.6.1.19 | NC_011144_1_2481645_2481091 | -
rxn01677_c0: dUTP nucleotidohydrolase | H2O + dUTP -> H+ + Phosphate + dUDP | cytosol | 3.6.1.15 | - | -
rxn00513_c0: ITP phosphohydrolase | H2O + ITP -> H+ + Phosphate + IDP | cytosol | 3.6.1.15 | - | -
rxn00515_c0: ATP:IDP phosphotransferase | ATP + IDP <-> ADP + ITP | cytosol | 2.7.4.6 | NC_011144_1_2038278_2037862 | -
rxn00514_c0: Inosine 5'-triphosphate pyrophosphohydrolase | H2O + ITP -> 2 H+ + PPi + IMP | cytosol | 3.6.1.9, 3.6.1.19 | NC_011144_1_2481645_2481091 | -
rxn02517_c0: ATP:dIDP phosphotransferase | ATP + dIDP <-> ADP + dITP | cytosol | 2.7.4.6 | NC_011144_1_2038278_2037862 | -
rxn02518_c0: 2'-Deoxyinosine-5'-triphosphate pyrophosphohydrolase | H2O + dITP -> 2 H+ + PPi + dIMP | cytosol | 3.6.1.9, 3.6.1.19 | NC_011144_1_2481645_2481091 | -
rxn09011_c0: nucleoside-triphosphatase (dITP) | H2O + dITP -> H+ + Phosphate + dIDP | cytosol | 3.6.1.15 | - | -

Genes: NC_011144_1_237959_239488, NC_011144_1_3634554_3633058, NC_011144_1_531468_532214, NC_011144_1_542018_540570, NC_011144_1_2481645_2481091, NC_011144_1_2038278_2037862, NC_011144_1_1810570_1809962, NC_011144_1_688601_690187